# beta-Alanine metabolism - Diaphorobacter sp. JS3050
KEGG pathway dij00410
Organism: Diaphorobacter sp. JS3050 (Prokaryotes > Bacteria > Betaproteobacteria > Diaphorobacter)
Projected from a reference pathway through KEGG orthologs, so not all of it need apply to this organism.
Only part of this genome's gene assignments is listed here.
Class: Metabolism > Metabolism of other amino acids

## Reactions
3-Ureidopropionate <=> beta-Alanine. 3-Ureidopropionate + H2O <=> beta-Alanine + CO2 + Ammonia (R00905, EC 3.5.1.6). Catalysed by beta-ureidopropionase / N-carbamoyl-L-amino-acid hydrolase: uraD (HND92_06435).
